Cardiolipin Biosynthesis CL(a-13:0/i-17:0/i-14:0/i-18:0)[rac] (SMP0453062, PW470547)

Organism: Homo sapiens
Category: Metabolic

Summary
Cardiolipin (CL) is an important component of the inner mitochondrial membrane where it constitutes about 20% of the total lipid composition. It is essential for the optimal function of numerous enzymes that are involved in mitochondrial energy metabolism (Wikipedia). Cardiolipin biosynthesis occurs mainly in the mitochondria, but there also exists an alternative synthesis route for CDP-diacylglycerol that takes place in the endoplasmic reticulum. This second route may supplement this pathway. All membrane-localized enzymes are coloured dark green in the image. First, dihydroxyacetone phosphate (or glycerone phosphate) from glycolysis is used by the cytosolic enzyme glycerol-3-phosphate dehydrogenase [NAD(+)] to synthesize sn-glycerol 3-phosphate. Second, the mitochondrial outer membrane enzyme glycerol-3-phosphate acyltransferase esterifies an acyl-group to the sn-1 position of sn-glycerol 3-phosphate to form 1-acyl-sn-glycerol 3-phosphate (lysophosphatidic acid or LPA). Third, the enzyme 1-acyl-sn-glycerol-3-phosphate acyltransferase converts LPA into phosphatidic acid (PA or 1,2-diacyl-sn-glycerol 3-phosphate) by esterifying an acyl-group to the sn-2 position of the glycerol backbone. PA is then transferred to the inner mitochondrial membrane to continue cardiolipin synthesis. Fourth, magnesium-dependent phosphatidate cytidylyltransferase catalyzes the conversion of PA into CDP-diacylglycerol. Fifth, CDP-diacylglycerol--glycerol-3-phosphate 3-phosphatidyltransferase synthesizes phosphatidylglycerophosphate (PGP). Sixth, phosphatidylglycerophosphatase and protein-tyrosine phosphatase dephosphorylates PGP to form phosphatidylglycerol (PG). Last, cardiolipin synthase catalyzes the synthesis of cardiolipin by transferring a phosphatidyl group from a second CDP-diacylglycerol to PG. It requires a divalent metal cation cofactor.

Reactions among these elements
1. Dihydroxyacetone phosphate + NADH => Glycerol 3-phosphate + NAD; catalysed by Glycerol-3-phosphate dehydrogenase [NAD(+)], cytoplasmic (GPD1)
2. Anteisotridecanoyl-CoA + Glycerol 3-phosphate => Coenzyme A + LysoPA(a-13:0/0:0); catalysed by Glycerol-3-phosphate acyltransferase (GPAM)
3. LysoPA(a-13:0/0:0) + Isoheptadecanoyl-CoA => PA(a-13:0/i-17:0) + Coenzyme A; catalysed by 1-Acyl-sn-glycerol-3-phosphate acyltransferase epsilon (AGPAT5)
4. Cytidine triphosphate + PA(a-13:0/i-17:0) => Pyrophosphate + CDP-DG(a-13:0/i-17:0); catalysed by Phosphatidate cytidylyltransferase 2 (CDS2)
5. CDP-DG(a-13:0/i-17:0) + Glycerol 3-phosphate => PGP(a-13:0/i-17:0) + Cytidine monophosphate; catalysed by CDP-diacylglycerol--glycerol-3-phosphate 3-phosphatidyltransferase, mitochondrial (PGS1)

Proteins
Glycerol-3-phosphate dehydrogenase [NAD(+)], cytoplasmic (GPD1, P21695); 1-Acyl-sn-glycerol-3-phosphate acyltransferase epsilon (AGPAT5, Q9NUQ2); Phosphatidate cytidylyltransferase 2 (CDS2, O95674); CDP-diacylglycerol--glycerol-3-phosphate 3-phosphatidyltransferase, mitochondrial (PGS1, Q32NB8); Phosphatidylglycerophosphatase and protein-tyrosine phosphatase 1 (PTPMT1, Q8WUK0); Cardiolipin synthase (CRLS1, Q9UJA2); Glycerol-3-phosphate acyltransferase

Genes in the diagram
GPAM

Metabolites
Anteisotridecanoyl-CoA; CDP-DG(a-13:0/i-17:0); CDP-DG(i-14:0/i-18:0); Coenzyme A; Cytidine monophosphate; Cytidine triphosphate; Dihydroxyacetone phosphate; Glycerol 3-phosphate; Hydrogen Ion; Isoheptadecanoyl-CoA; LysoPA(a-13:0/0:0); NAD; NADH; PA(a-13:0/i-17:0); PG(16:0/16:0); PGP(a-13:0/i-17:0); Phosphate; Pyrophosphate; Water

References
PMID 16678169, PMID 21173190, PMID 22409430, PMID 16460752, PMID 24549054, PMID 7772607, PMID 14702039, PMID 17974005